Cardiolipin Biosynthesis CL(18:4(6Z,9Z,12Z,15Z)/14:0/22:5(7Z,10Z,13Z,16Z,19Z)/18:2(9Z,12Z)) (SMP0659557)

Organism: Rattus norvegicus
Category: Metabolite Pathway / Metabolic

Summary
Cardiolipin (CL) is an important component of the inner mitochondrial membrane where it constitutes about 20% of the total lipid composition. It is essential for the optimal function of numerous enzymes that are involved in mitochondrial energy metabolism (Wikipedia). Cardiolipin biosynthesis occurs mainly in the mitochondria, but there also exists an alternative synthesis route for CDP-diacylglycerol that takes place in the endoplasmic reticulum. This second route may supplement this pathway. All membrane-localized enzymes are coloured dark green in the image. First, dihydroxyacetone phosphate (or glycerone phosphate) from glycolysis is used by the cytosolic enzyme glycerol-3-phosphate dehydrogenase [NAD(+)] to synthesize sn-glycerol 3-phosphate. Second, the mitochondrial outer membrane enzyme glycerol-3-phosphate acyltransferase esterifies an acyl-group to the sn-1 position of sn-glycerol 3-phosphate to form 1-acyl-sn-glycerol 3-phosphate (lysophosphatidic acid or LPA). Third, the enzyme 1-acyl-sn-glycerol-3-phosphate acyltransferase converts LPA into phosphatidic acid (PA or 1,2-diacyl-sn-glycerol 3-phosphate) by esterifying an acyl-group to the sn-2 position of the glycerol backbone. PA is then transferred to the inner mitochondrial membrane to continue cardiolipin synthesis. Fourth, magnesium-dependent phosphatidate cytidylyltransferase catalyzes the conversion of PA into CDP-diacylglycerol. Fifth, CDP-diacylglycerol--glycerol-3-phosphate 3-phosphatidyltransferase synthesizes phosphatidylglycerophosphate (PGP). Sixth, phosphatidylglycerophosphatase and protein-tyrosine phosphatase dephosphorylates PGP to form phosphatidylglycerol (PG). Last, cardiolipin synthase catalyzes the synthesis of cardiolipin by transferring a phosphatidyl group from a second CDP-diacylglycerol to PG. It requires a divalent metal cation cofactor.

References
PMID 15057822, PMID 22673903, PMID 15489334, PMID 15632090